One subsystem of iTM686_biofuels.sbml3 (SystemsBioinformatics/cbmpy), a genome-scale metabolic model of Synechocystis sp. PCC 6803: 10 reactions and 8 genes.

1. UDPglucose--hexose-1-phosphate uridylyltransferase, EC 2.7.7.12
   alpha-D-Galactose 1-phosphate + UDPglucose ⇌ UDPgalactose + D-Glucose 1-phosphate  (cytosol)

2. UDP-N-acetylmuramoyl-L-alanyl-D-glutamate synthetase, EC 6.3.2.9
   ATP + D-Glutamate + UDP-N-acetylmuramoyl-L-alanine → ADP + H+ + Phosphate + UDP-N-acetylmuramoyl-L-alanyl-D-glutamate  (cytosol)
   Genes: sll2010

3. UDP-N-acetylmuramoyl-L-alanyl-D-glutamyl-meso-2,6-diaminopimelate synthetase, EC 6.3.2.13
   ATP + meso-2,6-Diaminoheptanedioate + UDP-N-acetylmuramoyl-L-alanyl-D-glutamate → ADP + H+ + Phosphate + UDP-N-acetylmuramoyl-L-alanyl-D-gamma-glutamyl-meso-2,6-diaminopimelate  (cytosol)
   Genes: slr0528

4. UDP-N-acetylmuramoyl-L-alanyl-D-glutamyl-meso-2,6-diaminopimeloyl-D-alanyl-D-alanine synthetase, EC 6.3.2.15
   ATP + D-Alanyl-D-alanine + UDP-N-acetylmuramoyl-L-alanyl-D-gamma-glutamyl-meso-2,6-diaminopimelate → ADP + H+ + Phosphate + UDP-N-acetylmuramoyl-L-alanyl-D-glutamyl-meso-2,6-diaminopimeloyl-D-alanyl-D-alanine  (cytosol)
   Genes: slr1351

5. phospho-N-acetylmuramoyl-pentapeptide-transferase (meso-2,6-diaminopimelate), EC 2.7.8.13
   Undecaprenyl phosphate + UDP-N-acetylmuramoyl-L-alanyl-D-glutamyl-meso-2,6-diaminopimeloyl-D-alanyl-D-alanine → UMP + Undecaprenyl-diphospho-N-acetylmuramoyl-L-alanyl-D-glutamyl-meso-2,6-diaminopimeloyl-D-alanyl-D-alanine  (cytosol)
   Genes: sll0657

6. UDP-N-acetylglucosamine-N-acetylmuramyl-(pentapeptide)pyrophosphoryl-undecaprenol N-acetylglucosamine transferase, EC 2.4.1.227
   Undecaprenyl-diphospho-N-acetylmuramoyl-L-alanyl-D-glutamyl-meso-2,6-diaminopimeloyl-D-alanyl-D-alanine + UDP-N-acetyl-D-glucosamine → H+ + UDP + Undecaprenyl-diphospho-N-acetylmuramoyl-(N-acetylglucosamine)-L-ala-D-glu-meso-2,6-diaminopimeloyl-D-ala-D-ala  (cytosol)
   Genes: slr1656

7. Peptidoglycan subunit synthesis Synechocystis sp. PCC6803
   Undecaprenyl-diphospho-N-acetylmuramoyl-(N-acetylglucosamine)-L-ala-D-glu-meso-2,6-diaminopimeloyl-D-ala-D-ala → H+ + Peptidoglycan subunit of Synechocystis sp. PCC8603 + Undecaprenyl diphosphate  (cytosol)
   Genes: sll1833

8. Flypase
   Peptidoglycan subunit of Synechocystis sp. PCC8603 [cytosol] → Peptidoglycan subunit of Synechocystis sp. PCC8603 [periplasm]
   Genes: slr0488

9. undecaprenyl-diphosphatase, EC 3.6.1.27
   H2O + Undecaprenyl diphosphate → H+ + Phosphate + Undecaprenyl phosphate  (cytosol)
   Genes: sll0210

10. UDP-N-acetylmuramoyl-L-alanyl-D-glutamyl-L-lysyl-D-alanyl-D-alanine synthetase (gamma-glutamate), EC 6.3.2.10
   ATP + D-Alanyl-D-alanine + Reduced ferredoxin + UDP-N-acetylmuramoyl-L-alanyl-gamma-D-glutamyl-L-lysine → ADP + Phosphate + Oxidized ferredoxin + UDP-N-acetylmuramoyl-L-alanyl-gamma-D-glutamyl-L-lysyl-D-alanyl-D-alanine  (cytosol)
   Genes: slr1351

Genes: sll1833, slr1656, slr1351, sll0657, sll2010, slr0528, sll0210, slr0488

Subsystem: Peptidoglycan biosynthesis